One subsystem of AGORA2 Eubacterium rectale ERR2221160, a genome-scale metabolic model of Eubacterium rectale ERR2221160, version 2.01: 10 reactions and 7 genes.

1. acyl-carrier protein synthase, EC 2.7.8.7
   apoprotein + Coenzyme A -> acyl carrier protein + proton + adenosine 3,5-bismonophosphate(4-)  (cytosol)
   MetaNetX MNXR81542

2. 3-methyl-2-oxobutanoate hydroxymethyltransferase, EC 2.1.2.11
   3-methyl-2-oxobutanoate + Water + 5,10-Methylenetetrahydrofolate -> 2-Dehydropantoate + 5,6,7,8-Tetrahydrofolate  (cytosol)
   Genes: ERR2221160.contigs.RAST.CDS.1863
   MetaNetX MNXR3626

3. 2 dehydropantoate 2 reductase, EC 1.1.1.169
   2-Dehydropantoate + proton + Nicotinamide adenine dinucleotide phosphate - reduced <-> Nicotinamide adenine dinucleotide phosphate + (R)-Pantoate  (cytosol)
   Genes: ERR2221160.contigs.RAST.CDS.3428
   MetaNetX MNXR1788

4. pantothenate synthase, EC 6.3.2.1
   beta-alanine + ATP + (R)-Pantoate -> AMP + proton + (R)-Pantothenate + Diphosphate  (cytosol)
   Genes: ERR2221160.contigs.RAST.CDS.1864
   MetaNetX MNXR4088

5. Pantothenate Kinase, EC 2.7.1.33
   ATP + (R)-Pantothenate -> D-4-Phosphopantothenate + ADP + proton  (cytosol)
   Genes: ERR2221160.contigs.RAST.CDS.2538
   Rhea 16376; KEGG R03018; MetaNetX MNXR103050

6. Phosphopantothenate-Cysteine Ligase, EC 6.3.2.-, 6.3.2.5
   D-4-Phosphopantothenate + ATP + L-cysteine -> N-((R)-4-Phosphopantothenoyl)-L-cysteine + AMP + proton + Diphosphate  (cytosol)
   Genes: ERR2221160.contigs.RAST.CDS.3083
   Rhea 25159; KEGG R04230; MetaNetX MNXR103120

7. Phosphopantothenoylcysteine Decarboxylase, EC 4.1.1.36
   N-((R)-4-Phosphopantothenoyl)-L-cysteine + proton -> Carbon dioxide + Pantetheine 4-phosphate  (cytosol)
   Genes: ERR2221160.contigs.RAST.CDS.3083 and ERR2221160.contigs.RAST.CDS.3083
   Rhea 16796; KEGG R03269; MetaNetX MNXR103098

8. Phosphopantetheine Adenylyltransferase (Ec 2.7.7.3)
   ATP + proton + Pantetheine 4-phosphate -> Dephospho-CoA + Diphosphate  (cytosol)
   Genes: ERR2221160.contigs.RAST.CDS.1793
   MetaNetX MNXR4514

9. Dephospho Coenzyme A Kinase, EC 2.7.1.24
   ATP + Dephospho-CoA -> ADP + Coenzyme A + proton  (cytosol)
   Genes: ERR2221160.contigs.RAST.CDS.2213
   Rhea 18248; KEGG R00130; MetaNetX MNXR97762

10. (R)-4-Phosphopantothenate:L-Cysteine Ligase Ec:6.3.2.5
   D-4-Phosphopantothenate + CTP + L-cysteine -> N-((R)-4-Phosphopantothenoyl)-L-cysteine + CMP + proton + Diphosphate  (cytosol)
   Genes: ERR2221160.contigs.RAST.CDS.3083
   MetaNetX MNXR4400

Subsystem: CoA synthesis